Generated by homology with MetaCyc database (JunGeng/Microbiota-D3): L-citrulline biosynthesis
Organism: Acidaminococcus intestini
4 reactions and 4 genes.

- L-glutamine + H2O => ammonium + L-glutamate in the system. glutaminase;glutaminase B (EC 3.5.1.38, 3.5.1.2), encoded by glsA [WP_009015328.1]. Rhea 15890; KEGG R00256.
- ATP + L-glutamate => ADP + gamma-L-glutamyl 5-phosphate in the system. glutamate 5-kinase;gamma-glutamyl kinase (EC 2.7.2.11), encoded by proB [WP_009016024.1]. Rhea 14878; KEGG R00239.
- gamma-L-glutamyl 5-phosphate + NADPH + H+ => L-glutamate-5-semialdehyde + NADP+ + phosphate in the system. glutamate-5-semialdehyde dehydrogenase;gamma-glutamyl phosphate reductase (EC 1.2.1.41), encoded by NQ562_RS00805 [WP_009016025.1]. Rhea 19543; KEGG R03313.
- carbamoyl phosphate + L-ornithine <=> L-citrulline + H+ + phosphate in the system. L-ornithine carbamoyltransferase;ornithine carbamoyltransferase, catabolic (EC 2.1.3.3), encoded by argF [WP_009016376.1]. Rhea 19516; KEGG R01398.